Cell wall biosynthesis in Clostridium bifermentans ATCC 19299
Subsystem of AGORA 1.03 Clostridium bifermentans ATCC 19299, a genome-scale metabolic model of Clostridium bifermentans ATCC 19299. It holds 57 reactions and 27 genes.

- CMP + 2 H+ + Plasmenylethanolamine ⇌ 1-Alkenyl-2-acylglycerol + CDP-ethanolamine(1-) in the cytosol. R07384, encoded by g.208271.CDS.2717.
- N-Acetyl-beta-D-mannosaminyl-1,4-N-acetyl-D- glucosaminyldiphosphoundecaprenol + 45 CDPglycerol ⇌ 45 CMP + 45 H+ + Prenol-45n teichoic acid in the cytosol. CDP-glycerol polyglycerophosphate glycerophosphotransferase, encoded by unknown gene.
- 45 D-alanine + 45 ATP + Prenol-45n teichoic acid → 45 AMP + 45 H2O + 45 Diphosphate + Prenol-45n teichoic acid-alanine substituted in the cytosol. D-alanine-polyphosphoribitol ligase, encoded by g.208271.CDS.740 and g.208271.CDS.53 and g.208271.CDS.437 and g.208271.CDS.623.
- Peptidoglycan polymer (n-1 subunits) + Prenol-45n teichoic acid-alanine substituted ⇌ glycerol teichoic acid (n=45), linked, D-ala substituted + Undecaprenyl phosphate in the cytosol. Teichoic acid D-alanine substituted export, encoded by unknown gene.
- UDP-N-acetyl-alpha-D-glucosamine(2-) + Undecaprenyl phosphate → UMP + Undecaprenyl diphospho N-acetyl-glucosamine in the cytosol. UDP-N-acetylglucosamine:undecaprenylphosphate N-acetylglucosamine -1-phosphate transferase, encoded by unknown gene.
- H2O + 30 UDP-N-acetyl-D-galactosamine(2-) + 30 UDPglucose ⇌ minor teichoic acid (acetylgalactosamine glucose phosphate, n=30) + 30 UDP + 30 UMP in the cytosol. Minor teichoic acid synthesis (n=30), encoded by unknown gene.
- 45 UDP-N-acetyl-D-galactosamine(2-) + 45 UDP-D-glucuronate ⇌ 45 H+ + teichuronic acid (GlcA + GalNac, 45 repeating unit) + 45 UDP + 45 UMP in the cytosol. teichuronic acid n=45 unlinked GalNAc-GlcA repeated, encoded by unknown genes and g.208271.CDS.2492.
- UDP-N-acetylmuramoyl-L-alanyl-gamma-D-glutamyl-L-lysyl-D-alanyl-D-alanine + Undecaprenyl phosphate → Undecaprenyl-diphospho-N-acetylmuramoyl-L-alanyl-gamma-D-glutamyl-L-lysyl-D-alanyl-D-alanine + UMP in the cytosol. phospho-N-acetylmuramoyl-pentapeptide-transferase (gamma-glutamate) (EC 2.7.8.13), encoded by g.208271.CDS.2717.
- Undecaprenyl-diphospho-N-acetylmuramoyl-L-alanyl-gamma-D-glutamyl-L-lysyl-D-alanyl-D-alanine + UDP-N-acetyl-alpha-D-glucosamine(2-) → H+ + Undecaprenyl-diphospho-N-acetylmuramoyl-(N-acetylglucosamine)-L-alanyl-gamma-D-glutamyl-L-lysyl-D-alanyl-D-alanine + UDP in the cytosol. UDP-N-acetylglucosamine-N-acetylmuramyl-(pentapeptide)pyrophosphoryl-undecaprenol N-acetylglucosamine transferase (EC 2.4.1.227), encoded by g.208271.CDS.2473.
- Undecaprenyl phosphate + UDP-N-acetylmuramoyl-L-alanyl-D-glutamyl-meso-2,6-diaminopimeloyl-D-alanyl-D-alanine → Undecaprenyl-diphospho-N-acetylmuramoyl-L-alanyl-D-glutamyl-meso-2,6-diaminopimeloyl-D-alanyl-D-alanine + UMP in the cytosol. phospho-N-acetylmuramoyl-pentapeptide-transferase (meso-2,6-diaminopimelate) (EC 2.7.8.13), encoded by g.208271.CDS.2717.
- UDP-N-acetyl-alpha-D-glucosamine(2-) + Undecaprenyl-diphospho-N-acetylmuramoyl-L-alanyl-D-glutamyl-meso-2,6-diaminopimeloyl-D-alanyl-D-alanine → H+ + Undecaprenyl-diphospho-N-acetylmuramoyl-(N-acetylglucosamine)-L-ala-D-glu-meso-2,6-diaminopimeloyl-D-ala-D-ala + UDP in the cytosol. UDP-N-acetylglucosamine-N-acetylmuramyl-(pentapeptide)pyrophosphoryl-undecaprenol N-acetylglucosamine transferase (EC 2.4.1.227), encoded by g.208271.CDS.2473.
- Peptidoglycan polymer (n-1 subunits) + H+ + Undecaprenyl-diphospho-N-acetylmuramoyl-(N-acetylglucosamine)-L-ala-D-glu-meso-2,6-diaminopimeloyl-D-ala-D-ala → Peptidoglycan polymer (n subunits) + CO2 + Undecaprenyl diphosphate in the cytosol. Peptidoglycan subunit synthesis, encoded by g.208271.CDS.851 or g.208271.CDS.1708 or g.208271.CDS.1751.
- H2O + Undecaprenyl diphosphate → H+ + phosphate + Undecaprenyl phosphate in the cytosol. undecaprenyl-diphosphatase, encoded by g.208271.CDS.157.
- Peptidoglycan polymer (n-1 subunits) + Prenol-45n teichoic acid-glucose substituted ⇌ glycerol teichoic acid (n=45), linked, glucose substituted + Undecaprenyl phosphate in the cytosol. Teichoic acid glucose substituted export, encoded by unknown gene.
- Peptidoglycan polymer (n-1 subunits) + Prenol-45n teichoic acid ⇌ glycerol teichoic acid (n=45), linked, unsubstituted + Undecaprenyl phosphate in the cytosol. Teichoic acid unsubstituted export, encoded by unknown gene.
- Prenol-45n teichoic acid + 45 UDPglucose ⇌ 45 H+ + Prenol-45n teichoic acid-glucose substituted + 45 UDP in the cytosol. Polyglycerol-phosphate alpha-glucosyltransferase, encoded by g.208271.CDS.2902.
- Ethanolamine → acetaldehyde + Ammonium in the cytosol. Ethanolamine ammonia-lyase (EC 4.3.1.7), encoded by g.208271.CDS.1370 or g.208271.CDS.1396 or g.208271.CDS.941.
- Acetyl-CoA + D-Glucosamine 1-phosphate → N-Acetyl-D-glucosamine 1-phosphate + CoA + H+ in the cytosol. glucosamine-1-phosphate N-acetyltransferase (EC 2.3.1.157, 2.3.1.4), encoded by (g.208271.CDS.2716 or g.208271.CDS.2526) and (g.208271.CDS.2716 or g.208271.CDS.2526).
- Glycerol 3-phosphate + fa6coa,Iso-C16:0 CoA Isohexadecanoyl-CoA ⇌ 1-hexadecanoyl-sn-glycerol 3-phosphate + CoA in the cytosol. Hexadecanoyl(palmitoyl)-glycerol-3-phosphate O-acyltransferase, encoded by g.208271.CDS.2428 and g.208271.CDS.2056.
- 1,2-Diisoheptadecanoyl-sn-glycerol + UDPglucose ⇌ H+ + Monoglucosyl-1,2 diisoheptadecanoylglycerol + UDP in the cytosol. isoheptadecanoyl-UDP-glucosyltransferase (monoglucosyl), encoded by unknown gene.
- Monoglucosyl-1,2 diisoheptadecanoylglycerol + UDPglucose ⇌ Diglucosyl-1,2 diisoheptadecanoylglycerol + H+ + UDP in the cytosol. isoheptadecanoyl-UDP-glucosyltransferase (diglucosyl), encoded by unknown gene.
- 24 CDPglycerol + Diglucosyl-1,2 diisoheptadecanoylglycerol ⇌ 24 CMP + 24 H+ + Isoheptadecanoyllipoteichoic acid (n=24), linked, unsubstituted in the cytosol. isoheptadecanoyl-lipoteichoic acid synthesis (n=24), linked, unsubstituted, encoded by unknown gene.
- Isoheptadecanoyllipoteichoic acid (n=24), linked, unsubstituted + 24 UDPglucose ⇌ 24 H+ + Isoheptadecanoyllipoteichoic acid (n=24), linked, glucose substituted + 24 UDP in the cytosol. Isoheptadecanoyl-lipoteichoic acid synthesis n=24 linked glucose substituted, encoded by g.208271.CDS.2902.
- 24 D-alanine + 24 ATP + Isoheptadecanoyllipoteichoic acid (n=24), linked, unsubstituted → 24 AMP + 24 H2O + Isoheptadecanoyllipoteichoic acid (n=24), linked, D-alanine substituted + 24 Diphosphate in the cytosol. Isoheptadecanoyl-lipoteichoic acid synthesis n=24 unlinked D-alanine substituted, encoded by g.208271.CDS.623.
- Isoheptadecanoyllipoteichoic acid (n=24), linked, unsubstituted + 24 UDP-N-acetyl-alpha-D-glucosamine(2-) ⇌ 24 H+ + Isoheptadecanoyllipoteichoic acid (n=24), linked, N-acetyl-D-glucosamine + 24 UDP in the cytosol. isoheptadecanoyl-lipoteichoic acid synthesis (n=24), linked, N-acetylglucosamine substituted, encoded by unknown gene.
- D-Glucosamine 1-phosphate ⇌ D-Glucosamine 6-phosphate in the cytosol. phosphoglucosamine mutase (EC 5.4.2.10), encoded by g.208271.CDS.200.
- Glycerol 3-phosphate + Stearoyl-CoA (n-C18:0CoA) → 1-octadecanoyl-sn-glycerol 3-phosphate + CoA in the cytosol. Stearoyl-glycerol-3-phosphate O-acyltransferase, encoded by g.208271.CDS.2428 and g.208271.CDS.2056.
- 1,2-Diacyl-sn-glycerol (dioctadecanoyl, n-C18:0) + UDPglucose → H+ + Monoglucosyl-1,2 distearoylglycerol + UDP in the cytosol. Stearoyl-UDP-glucosyltransferase monoglucosyl, encoded by unknown gene.
- Monoglucosyl-1,2 distearoylglycerol + UDPglucose → Diglucosyl-1,2 distearoylglycerol + H+ + UDP in the cytosol. Stearoyl-UDP-glucosyltransferase diglucosyl, encoded by unknown gene.
- 24 CDPglycerol + Diglucosyl-1,2 distearoylglycerol ⇌ 24 CMP + 24 H+ + Stearoyllipoteichoic acid (n=24), linked, unsubstituted in the cytosol. stearoyl-lipoteichoic acid synthesis (n=24), linked, unsubstituted, encoded by unknown gene.
- Stearoyllipoteichoic acid (n=24), linked, unsubstituted + 24 UDPglucose ⇌ 24 H+ + Stearoyllipoteichoic acid (n=24), linked, glucose substituted + 24 UDP in the cytosol. Stearoyl-lipoteichoic acsd synthesis n=24 linked glucose substituted, encoded by g.208271.CDS.2902.
- 24 D-alanine + 24 ATP + Stearoyllipoteichoic acid (n=24), linked, unsubstituted → 24 AMP + 24 H2O + 24 Diphosphate + Stearoyllipoteichoic acid (n=24), linked, D-alanine substituted in the cytosol. Stearoyl-lipoteichoic acid synthesis n=24 unlinked D-alanine substituted, encoded by g.208271.CDS.623.
- Stearoyllipoteichoic acid (n=24), linked, unsubstituted + 24 UDP-N-acetyl-alpha-D-glucosamine(2-) ⇌ 24 H+ + Stearoyllipoteichoic acid (n=24), linked, N-acetyl-D-glucosamine + 24 UDP in the cytosol. stearoyl-lipoteichoic acid synthesis (n=24), linked, N-acetylglucosamine substituted, encoded by unknown gene.
- Glycerol 3-phosphate + Tetradecanoyl-CoA (n-C14:0CoA) ⇌ 1-tetradecanoyl-sn-glycerol 3-phosphate + CoA in the cytosol. Tetradecanoyl-CoA(myristoyl)-glycerol-3-phosphate O-acyltransferase, encoded by g.208271.CDS.2056 and g.208271.CDS.2428.
- 24 CDPglycerol + Diglucosyl-1,2 dianteisoheptadecanoylglycerol ⇌ Anteisoheptadecanoyllipoteichoic acid (n=24), linked, unsubstituted + 24 CMP + 24 H+ in the cytosol. anteisoheptadecanoyl-lipoteichoic acid synthesis (n=24), linked, unsubstituted, encoded by unknown gene.
- Anteisoheptadecanoyllipoteichoic acid (n=24), linked, unsubstituted + 24 UDPglucose ⇌ Anteisoheptadecanoyllipoteichoic acid (n=24), linked, glucose substituted + 24 H+ + 24 UDP in the cytosol. Anteisoheptadecanoyl-lipoteichoic acid synthesis n=24 linked glucose substituted, encoded by g.208271.CDS.2902.
- Anteisoheptadecanoyllipoteichoic acid (n=24), linked, unsubstituted + 24 D-alanine + 24 ATP → Anteisoheptadecanoyllipoteichoic acid (n=24), linked, D-alanine substituted + 24 AMP + 24 H2O + 24 Diphosphate in the cytosol. Anteisoheptadecanoyl-lipoteichoic acid synthesis n=24 unlinked D-alanine substituted, encoded by g.208271.CDS.623.
- Anteisoheptadecanoyllipoteichoic acid (n=24), linked, unsubstituted + 24 UDP-N-acetyl-alpha-D-glucosamine(2-) ⇌ Anteisoheptadecanoyllipoteichoic acid (n=24), linked, N-acetyl-D-glucosamine + 24 H+ + 24 UDP in the cytosol. anteisoheptadecanoyl-lipoteichoic acid synthesis (n=24), linked, N-acetylglucosamine substituted, encoded by unknown gene.
- Myristoyllipoteichoic acid (n=24), linked, unsubstituted + 24 UDPglucose ⇌ 24 H+ + Myristoyllipoteichoic acid (n=24), linked, glucose substituted + 24 UDP in the cytosol. Myristoyl-lipoteichoic acid synthesis n=24 linked glucose substituted, encoded by g.208271.CDS.2902.
- Palmitoyllipoteichoic acid (n=24), linked, unsubstituted + 24 UDPglucose ⇌ 24 H+ + Palmitoyllipoteichoic acid (n=24), linked, glucose substituted + 24 UDP in the cytosol. Palmitoyl-lipoteichoic acid synthesis n=24 linked glucose substituted, encoded by g.208271.CDS.2902.
- Anteisopentadecanoyllipoteichoic acid (n=24), linked, unsubstituted + 24 UDPglucose ⇌ Anteisopentadecanoyllipoteichoic acid (n=24), linked, glucose substituted + 24 H+ + 24 UDP in the cytosol. Anteisopentadecanoyl-lipoteichoic acid synthesis n=24 linked glucose substituted, encoded by g.208271.CDS.2902.
- Isotetradecanoyllipoteichoic acid (n=24), linked, unsubstituted + 24 UDPglucose ⇌ 24 H+ + Isotetradecanoyllipoteichoic acid (n=24), linked, glucose substituted + 24 UDP in the cytosol. Isotetradecanoyl-lipoteichoic acid synthesis n=24 linked glucose substituted, encoded by g.208271.CDS.2902.
- Isopentadecanoyllipoteichoic acid (n=24), linked, unsubstituted + 24 UDPglucose ⇌ 24 H+ + Isopentadecanoyllipoteichoic acid (n=24), linked, glucose substituted + 24 UDP in the cytosol. Isopentadecanoyl-lipoteichoic acid synthesis n=24 linked glucose substituted, encoded by g.208271.CDS.2902.
- Isohexadecanoyllipoteichoic acid (n=24), linked, unsubstituted + 24 UDPglucose ⇌ 24 H+ + Isohexadecanoyllipoteichoic acid (n=24), linked, glucose substituted + 24 UDP in the cytosol. Isohexadecanoyl-lipoteichoic acid synthesis n=24 linked glucose substituted, encoded by g.208271.CDS.2902.
- 24 D-alanine + 24 ATP + Myristoyllipoteichoic acid (n=24), linked, unsubstituted → 24 AMP + 24 H2O + Myristoyllipoteichoic acid (n=24), linked, D-alanine substituted + 24 Diphosphate in the cytosol. Myristoyl-lipoteichoic acid synthesis n=24 unlinked D-alanine substituted, encoded by g.208271.CDS.623.
- 24 D-alanine + 24 ATP + Palmitoyllipoteichoic acid (n=24), linked, unsubstituted → 24 AMP + 24 H2O + Palmitoyllipoteichoic acid (n=24), linked, D-alanine substituted + 24 Diphosphate in the cytosol. Palmitoyl-lipoteichoic acid synthesis n=24 unlinked D-alanine substituted, encoded by g.208271.CDS.623.
- Anteisopentadecanoyllipoteichoic acid (n=24), linked, unsubstituted + 24 D-alanine + 24 ATP → Anteisopentadecanoyllipoteichoic acid (n=24), linked, D-alanine substituted + 24 AMP + 24 H2O + 24 Diphosphate in the cytosol. Anteisopentadecanoyl-lipoteichoic acid synthesis n=24 unlinked D-alanine substituted, encoded by g.208271.CDS.623.
- 24 D-alanine + 24 ATP + Isotetradecanoyllipoteichoic acid (n=24), linked, unsubstituted → 24 AMP + 24 H2O + Isotetradecanoyllipoteichoic acid (n=24), linked, D-alanine substituted + 24 Diphosphate in the cytosol. Isotetradecanoyl-lipoteichoic acid synthesis n=24 unlinked D-alanine substituted, encoded by g.208271.CDS.623.
- 24 D-alanine + 24 ATP + Isopentadecanoyllipoteichoic acid (n=24), linked, unsubstituted → 24 AMP + 24 H2O + Isopentadecanoyllipoteichoic acid (n=24), linked, D-alanine substituted + 24 Diphosphate in the cytosol. Isopentadecanoyl-lipoteichoic acid synthesis n=24 unlinked D-alanine substituted, encoded by g.208271.CDS.623.
- 24 D-alanine + 24 ATP + Isohexadecanoyllipoteichoic acid (n=24), linked, unsubstituted → 24 AMP + 24 H2O + Isohexadecanoyllipoteichoic acid (n=24), linked, D-alanine substituted + 24 Diphosphate in the cytosol. Isohexadecanoyl-lipoteichoic acid synthesis n=24 unlinked D-alanine substituted, encoded by g.208271.CDS.623.
- H+ + NADPH + UDP-N-acetyl-3-O-(1-carboxyvinyl)-D-glucosamine → NADP+ + UDP-N-acetylmuramate in the cytosol. UDP-N-acetylenolpyruvoylglucosamine reductase (EC 1.3.1.98), encoded by g.208271.CDS.2952.
- L-alanine + ATP + UDP-N-acetylmuramate → ADP + H+ + phosphate + UDP-N-acetylmuramoyl-L-alanine in the cytosol. UDP-N-acetylmuramoyl-L-alanine synthetase (EC 6.3.2.8), encoded by g.208271.CDS.2544.
- ATP + D-Glutamate + UDP-N-acetylmuramoyl-L-alanine → ADP + H+ + phosphate + UDP-N-acetylmuramoyl-L-alanyl-D-glutamate in the cytosol. UDP-N-acetylmuramoyl-L-alanyl-D-glutamate synthetase (EC 6.3.2.9), encoded by g.208271.CDS.2635.
- meso-2,6-Diaminoheptanedioate + ATP + UDP-N-acetylmuramoyl-L-alanyl-D-glutamate → ADP + H+ + phosphate + UDP-N-acetylmuramoyl-L-alanyl-D-gamma-glutamyl-meso-2,6-diaminopimelate in the cytosol. UDP-N-acetylmuramoyl-L-alanyl-D-glutamyl-meso-2,6-diaminopimelate synthetase (EC 6.3.2.13), encoded by g.208271.CDS.2696.
- D-Alanyl-D-alanine + ATP + UDP-N-acetylmuramoyl-L-alanyl-D-gamma-glutamyl-meso-2,6-diaminopimelate → ADP + H+ + phosphate + UDP-N-acetylmuramoyl-L-alanyl-D-glutamyl-meso-2,6-diaminopimeloyl-D-alanyl-D-alanine in the cytosol. UDP-N-acetylmuramoyl-L-alanyl-D-glutamyl-meso-2,6-diaminopimeloyl-D-alanyl-D-alanine synthetase (EC 6.3.2.10), encoded by g.208271.CDS.2849.
- Farnesyl diphosphate + 8 Isopentenyl diphosphate → 8 Diphosphate + Undecaprenyl diphosphate in the cytosol. Undecaprenyl diphosphate synthase (EC 2.5.1, 2.5.1.31, 2.5.1.), encoded by g.208271.CDS.2254.
- 2-Octaprenyl-6-methoxy-1,4-benzoquinone + S-Adenosyl-L-methionine → 2-Octaprenyl-3-methyl-6-methoxy-1,4-benzoquinone + S-Adenosyl-L-homocysteine + H+ in the cytosol. URFGTT (EC 2.1.1.163, 2.1.1.201), encoded by g.208271.CDS.900.

Genes: g.208271.CDS.740, g.208271.CDS.53, g.208271.CDS.437, g.208271.CDS.623, g.208271.CDS.2717, g.208271.CDS.1370, g.208271.CDS.1396, g.208271.CDS.941, g.208271.CDS.2716, g.208271.CDS.2526, g.208271.CDS.2428, g.208271.CDS.2056, g.208271.CDS.851, g.208271.CDS.1708, g.208271.CDS.1751, g.208271.CDS.200, g.208271.CDS.2902, g.208271.CDS.2492, g.208271.CDS.2696, g.208271.CDS.2473, g.208271.CDS.2635, g.208271.CDS.2544, g.208271.CDS.2952, g.208271.CDS.157, g.208271.CDS.2254, g.208271.CDS.2849, g.208271.CDS.900